AGORA2 Salmonella enterica subsp enterica serovar Agona str 22 H 04: Transport, periplasmatic (part 2 of 2)
Organism: Salmonella enterica subsp enterica serovar Agona str 22 H 04
434 reactions.

- Gly-Cys [extracellular space] <-> Gly-Cys [periplasm]. Gly-Cys diffusion extracellular to periplasm, no gene assigned.
- ATP [cytosol] + Gly-Cys [periplasm] + H2O [cytosol] -> ADP [cytosol] + Gly-Cys [cytosol] + H+ [cytosol] + phosphate [cytosol]. Gly-Cys ABC transporter, periplasmatic, no gene assigned.
- Glycerol [extracellular space] <-> Glycerol [periplasm]. Glycerol diffusion extracellular to periplasm, no gene assigned.
- Glycerol [cytosol] <-> Glycerol [periplasm]. Glycerol Transport via Channel, periplasmatic, no gene assigned.
- Glycyl-L-glutamine [extracellular space] <-> Glycyl-L-glutamine [periplasm]. Glycyl-L-glutamine diffusion extracellular to periplasm, no gene assigned.
- ATP [cytosol] + Glycyl-L-glutamine [periplasm] + H2O [cytosol] -> ADP [cytosol] + Glycyl-L-glutamine [cytosol] + H+ [cytosol] + phosphate [cytosol]. Glycyl-L-glutamine transport via ABC system, periplasmatic, no gene assigned.
- Glycyl-L-glutamate [extracellular space] <-> Glycyl-L-glutamate [periplasm]. Glycyl-L-glutamate diffusion extracellular to periplasm, no gene assigned.
- ATP [cytosol] + Glycyl-L-glutamate [periplasm] + H2O [cytosol] -> ADP [cytosol] + Glycyl-L-glutamate [cytosol] + H+ [cytosol] + phosphate [cytosol]. Glycyl-L-glutamate transport via ABC system, periplasmatic, no gene assigned.
- Glycylleucine [extracellular space] <-> Glycylleucine [periplasm]. Glycylleucine diffusion extracellular to periplasm, no gene assigned.
- Glycylleucine [periplasm] + H+ [periplasm] -> Glycylleucine [cytosol] + H+ [cytosol]. Transport of Glycylleucine by the Apical Pept1 Amino Acid Transporters, periplasmatic, no gene assigned.
- Glycyl-L-methionine [extracellular space] <-> Glycyl-L-methionine [periplasm]. Glycyl-L-methionine diffusion extracellular to periplasm, no gene assigned.
- ATP [cytosol] + Glycyl-L-methionine [periplasm] + H2O [cytosol] -> ADP [cytosol] + Glycyl-L-methionine [cytosol] + H+ [cytosol] + phosphate [cytosol]. Glycyl-L-methionine transport via ABC system, periplasmatic, no gene assigned.
- Glycylphenylalanine [extracellular space] <-> Glycylphenylalanine [periplasm]. Glycylphenylalanine diffusion extracellular to periplasm, no gene assigned.
- ATP [cytosol] + Glycylphenylalanine [periplasm] + H2O [cytosol] -> ADP [cytosol] + Glycylphenylalanine [cytosol] + H+ [cytosol] + phosphate [cytosol]. Glycyl-L-phenylalanine transport via ABC system, periplasmatic, no gene assigned.
- Glycylproline [extracellular space] <-> Glycylproline [periplasm]. Glycylproline diffusion extracellular to periplasm, no gene assigned.
- ATP [cytosol] + Glycylproline [periplasm] + H2O [cytosol] -> ADP [cytosol] + Glycylproline [cytosol] + H+ [cytosol] + phosphate [cytosol]. Glycyl-L-proline transport via ABC system, periplasmatic, no gene assigned.
- Glycyl-L-tyrosine [extracellular space] <-> Glycyl-L-tyrosine [periplasm]. Glycyl-L-tyrosine diffusion extracellular to periplasm, no gene assigned.
- ATP [cytosol] + Glycyl-L-tyrosine [periplasm] + H2O [cytosol] -> ADP [cytosol] + Glycyl-L-tyrosine [cytosol] + H+ [cytosol] + phosphate [cytosol]. Glycyl-L-tyrosine transport via ABC system, periplasmatic, no gene assigned.
- Glycine [extracellular space] <-> Glycine [periplasm]. Glycine diffusion extracellular to periplasm, no gene assigned.
- Glycine [periplasm] + H+ [periplasm] <-> Glycine [cytosol] + H+ [cytosol]. Glycine Reversible Transport via Proton Symport, periplasmatic, no gene assigned.
- Guanosine [extracellular space] <-> Guanosine [periplasm]. Guanosine diffusion extracellular to periplasm, no gene assigned.
- Guanosine [periplasm] + H+ [periplasm] <-> Guanosine [cytosol] + H+ [cytosol]. Guanosine Transport in via Proton Symport Reversible, periplasmatic, no gene assigned.
- H2O [extracellular space] <-> H2O [periplasm]. Water diffusion extracellular to periplasm, no gene assigned.
- H2O [periplasm] <-> H2O [cytosol]. H2O Transport via Diffusion, periplasmatic, no gene assigned.
- Hydrogen sulfide [extracellular space] <-> Hydrogen sulfide [periplasm]. Hydrogen sulfide diffusion extracellular to periplasm, no gene assigned.
- Hydrogen sulfide [periplasm] <-> Hydrogen sulfide [cytosol]. h2s transport (diffusion), periplasmatic, no gene assigned.
- Hexadecanoate (n-C16:0) [extracellular space] <-> Hexadecanoate (n-C16:0) [periplasm]. Hexadecanoate (n-C16:0) diffusion extracellular to periplasm, no gene assigned.
- H+ [periplasm] + Hexadecanoate (n-C16:0) [periplasm] -> H+ [cytosol] + Hexadecanoate (n-C16:0) [cytosol]. Hexadecanoate transport via proton symport, periplasmatic, no gene assigned.
- ATP [cytosol] + H2O [cytosol] + Hg2+ [cytosol] -> ADP [cytosol] + H+ [cytosol] + Hg2+ [periplasm] + phosphate [cytosol]. Mercury (Hg+2) ABC transporter, periplasmatic, no gene assigned.
- Hg2+ [extracellular space] <-> Hg2+ [periplasm]. Hg2+ diffusion extracellular to periplasm, no gene assigned.
- L-histidine [extracellular space] <-> L-histidine [periplasm]. L-histidine diffusion extracellular to periplasm, no gene assigned.
- L-histidine [cytosol] <-> L-histidine [periplasm]. Transport of L-Histidine by Y+ Transporter, periplasmatic, no gene assigned.
- ATP [cytosol] + H2O [cytosol] + L-histidine [periplasm] -> ADP [cytosol] + H+ [cytosol] + L-histidine [cytosol] + phosphate [cytosol]. L-histidine transport via ABC system, periplasmatic (EC 3.6.3.21), no gene assigned.
- H+ [periplasm] + L-histidine [periplasm] -> H+ [cytosol] + L-histidine [cytosol]. L histidine transport in via proton symport, periplasmatic, no gene assigned.
- Hypoxanthine [extracellular space] <-> Hypoxanthine [periplasm]. Hypoxanthine diffusion extracellular to periplasm, no gene assigned.
- Hypoxanthine [periplasm] -> Hypoxanthine [cytosol]. Hypoxanthine transport irreversible, periplasmatic, no gene assigned.
- H+ [extracellular space] <-> H+ [periplasm]. proton diffusion extracellular to periplasm, no gene assigned.
- L-Idonate [extracellular space] <-> L-Idonate [periplasm]. L-Idonate diffusion extracellular to periplasm, no gene assigned.
- H+ [periplasm] + L-Idonate [periplasm] <-> H+ [cytosol] + L-Idonate [cytosol]. L-idonate transport via proton symport, reversible, periplasmatic (EC 3.6.3), no gene assigned.
- L-isoleucine [extracellular space] <-> L-isoleucine [periplasm]. L-isoleucine diffusion extracellular to periplasm, no gene assigned.
- ATP [cytosol] + H2O [cytosol] + L-isoleucine [periplasm] -> ADP [cytosol] + H+ [cytosol] + L-isoleucine [cytosol] + phosphate [cytosol]. L-isoleucine transport via ABC system, periplasmatic, no gene assigned.
- H+ [periplasm] + L-isoleucine [periplasm] <-> H+ [cytosol] + L-isoleucine [cytosol]. L-isoleucine reversible transport via proton symport, periplasmatic, no gene assigned.
- myo-inositol [extracellular space] <-> myo-inositol [periplasm]. myo-inositol diffusion extracellular to periplasm, no gene assigned.
- H+ [periplasm] + myo-inositol [periplasm] <-> H+ [cytosol] + myo-inositol [cytosol]. Transport of Inositol via Proton Symport, periplasmatic, no gene assigned.
- Inosine [extracellular space] <-> Inosine [periplasm]. Inosine diffusion extracellular to periplasm, no gene assigned.
- H+ [periplasm] + Inosine [periplasm] <-> H+ [cytosol] + Inosine [cytosol]. Inosine Transport in via Proton Symport, Reversible, periplasmatic, no gene assigned.
- Isoniazid [extracellular space] <-> Isoniazid [periplasm]. Isoniazid diffusion extracellular to periplasm, no gene assigned.
- Isoniazid [periplasm] <-> Isoniazid [cytosol]. Isoniazid permease, periplasmatic, no gene assigned.
- potassium [extracellular space] <-> potassium [periplasm]. potassium diffusion extracellular to periplasm, no gene assigned.
- potassium [periplasm] <-> potassium [cytosol]. potassium transport via uniport reversible (facilitated diffusion), periplasmatic, no gene assigned.
- H+ [periplasm] + potassium [cytosol] -> H+ [cytosol] + potassium [periplasm]. potassium proton antiporter irreversible, periplasmatic, no gene assigned.
- D-lactate [extracellular space] <-> D-lactate [periplasm]. D-lactate diffusion extracellular to periplasm, no gene assigned.
- H+ [periplasm] + D-lactate [periplasm] <-> H+ [cytosol] + D-lactate [cytosol]. D-Lactate Transport via Proton Symport, periplasmatic, no gene assigned.
- L-lactate [extracellular space] <-> L-lactate [periplasm]. L-lactate diffusion extracellular to periplasm, no gene assigned.
- H+ [periplasm] + L-lactate [periplasm] <-> H+ [cytosol] + L-lactate [cytosol]. L-Lactate Reversible Transport via Proton Symport, periplasmatic, no gene assigned.
- L-leucine [extracellular space] <-> L-leucine [periplasm]. L-leucine diffusion extracellular to periplasm, no gene assigned.
- ATP [cytosol] + H2O [cytosol] + L-leucine [periplasm] -> ADP [cytosol] + H+ [cytosol] + L-leucine [cytosol] + phosphate [cytosol]. L-leucine transport via ABC system, periplasmatic, no gene assigned.
- H+ [periplasm] + L-leucine [periplasm] <-> H+ [cytosol] + L-leucine [cytosol]. L-leucine reversible transport via proton symport, periplasmatic, no gene assigned.
- Glycodeoxycholic Acid [extracellular space] <-> Glycodeoxycholic Acid [periplasm]. Glycodeoxycholic Acid diffusion extracellular to periplasm, no gene assigned.
- Maltohexaose [extracellular space] <-> Maltohexaose [periplasm]. Maltohexaose diffusion extracellular to periplasm, no gene assigned.
- ATP [cytosol] + H2O [cytosol] + Maltohexaose [periplasm] -> ADP [cytosol] + H+ [cytosol] + Maltohexaose [cytosol] + phosphate [cytosol]. maltohexaose transport via ABC system, periplasmatic, no gene assigned.
- maltotriose [extracellular space] <-> maltotriose [periplasm]. maltotriose diffusion extracellular to periplasm, no gene assigned.
- ATP [cytosol] + H2O [cytosol] + maltotriose [periplasm] -> ADP [cytosol] + H+ [cytosol] + maltotriose [cytosol] + phosphate [cytosol]. Maltotriose transport via ABC system, periplasmatic (EC 3.6.3), no gene assigned.
- Maltose [extracellular space] <-> Maltose [periplasm]. Maltose diffusion extracellular to periplasm, no gene assigned.
- ATP [cytosol] + H2O [cytosol] + Maltose [periplasm] -> ADP [cytosol] + H+ [cytosol] + Maltose [cytosol] + phosphate [cytosol]. maltose transport via ABC system, periplasmatic (EC 3.6.3.19), no gene assigned.
- Maltose [periplasm] + Phosphoenolpyruvate [cytosol] -> Maltose 6-phosphate [cytosol] + Pyruvate [cytosol]. maltose transport via PEP:Pyr PTS, periplasmatic, no gene assigned.
- L-malate [extracellular space] <-> L-malate [periplasm]. (S)-malate(2-) diffusion extracellular to periplasm, no gene assigned.
- L-malate [periplasm] + Sodium [periplasm] <-> L-malate [cytosol] + Sodium [cytosol]. na1[c]/malate symporter, periplasmatic, no gene assigned.
- H+ [periplasm] + L-malate [periplasm] <-> H+ [cytosol] + L-malate [cytosol]. L-malate reversible transport via proton symport, periplasmatic, no gene assigned.
- 2 H+ [periplasm] + L-malate [periplasm] -> 2 H+ [cytosol] + L-malate [cytosol]. Malate transport via proton symport (2 H), periplasmatic, no gene assigned.
- D-Mannose 6-phosphate [extracellular space] <-> D-Mannose 6-phosphate [periplasm]. D-Mannose 6-phosphate diffusion extracellular to periplasm, no gene assigned.
- D-Mannose 6-phosphate [periplasm] + 2 phosphate [cytosol] -> D-Mannose 6-phosphate [cytosol] + 2 phosphate [periplasm]. Mannose-6-phosphate transport via phosphate antiport, periplasmatic, no gene assigned.
- mannotriose (beta-1,4) [extracellular space] <-> mannotriose (beta-1,4) [periplasm]. mannotriose (beta-1,4) diffusion extracellular to periplasm, no gene assigned.
- ATP [cytosol] + H2O [cytosol] + mannotriose (beta-1,4) [periplasm] -> ADP [cytosol] + H+ [cytosol] + mannotriose (beta-1,4) [cytosol] + phosphate [cytosol]. mannotriose transport via ABC transporter, periplasmatic, no gene assigned.
- D-Mannose [extracellular space] <-> D-Mannose [periplasm]. D-Mannose diffusion extracellular to periplasm, no gene assigned.
- ATP [cytosol] + H2O [cytosol] + D-Mannose [periplasm] -> ADP [cytosol] + H+ [cytosol] + D-Mannose [cytosol] + phosphate [cytosol]. mannose transport via ABC transporter, periplasmatic, no gene assigned.
- D-Mannose [periplasm] + Phosphoenolpyruvate [cytosol] -> D-Mannose 6-phosphate [cytosol] + Pyruvate [cytosol]. D-mannose transport via PEP:Pyr PTS, periplasmatic, no gene assigned.
- Melibiose [extracellular space] <-> Melibiose [periplasm]. Melibiose diffusion extracellular to periplasm, no gene assigned.
- ATP [cytosol] + H2O [cytosol] + Melibiose [periplasm] -> ADP [cytosol] + H+ [cytosol] + Melibiose [cytosol] + phosphate [cytosol]. melibiose transport via ABC system (import), periplasmatic, no gene assigned.
- H+ [periplasm] + Melibiose [periplasm] <-> H+ [cytosol] + Melibiose [cytosol]. Melibiose transport in via symport, reversible, periplasmatic, no gene assigned.
- methanol [extracellular space] <-> methanol [periplasm]. methanol diffusion extracellular to periplasm, no gene assigned.
- methanol [periplasm] <-> methanol [cytosol]. Methanol Diffusion, periplasmatic, no gene assigned.
- L-methionyl-L-alanine [extracellular space] <-> L-methionyl-L-alanine [periplasm]. L-methionyl-L-alanine diffusion extracellular to periplasm, no gene assigned.
- ATP [cytosol] + H2O [cytosol] + L-methionyl-L-alanine [periplasm] -> ADP [cytosol] + H+ [cytosol] + L-methionyl-L-alanine [cytosol] + phosphate [cytosol]. L-methionyl-L-alanine transport via ABC system, periplasmatic, no gene assigned.
- L-methionine-R-sulfoxide [extracellular space] <-> L-methionine-R-sulfoxide [periplasm]. L-methionine-R-sulfoxide diffusion extracellular to periplasm, no gene assigned.
- ATP [cytosol] + H2O [cytosol] + L-methionine-R-sulfoxide [periplasm] -> ADP [cytosol] + H+ [cytosol] + L-methionine-R-sulfoxide [cytosol] + phosphate [cytosol]. L-methionine R-oxide transport via ABC system, periplasmatic, no gene assigned.
- L-Methionine Sulfoxide [extracellular space] <-> L-Methionine Sulfoxide [periplasm]. L-Methionine Sulfoxide diffusion extracellular to periplasm, no gene assigned.
- ATP [cytosol] + H2O [cytosol] + L-Methionine Sulfoxide [periplasm] -> ADP [cytosol] + H+ [cytosol] + L-Methionine Sulfoxide [cytosol] + phosphate [cytosol]. L-methionine S-oxide transport via ABC system, periplasmatic, no gene assigned.
- D-Methionine [extracellular space] <-> D-Methionine [periplasm]. D-Methionine diffusion extracellular to periplasm, no gene assigned.
- ATP [cytosol] + H2O [cytosol] + D-Methionine [periplasm] -> ADP [cytosol] + H+ [cytosol] + D-Methionine [cytosol] + phosphate [cytosol]. D-methionine transport via ABC system, periplasmatic, no gene assigned.
- L-methionine [extracellular space] <-> L-methionine [periplasm]. L-methionine diffusion extracellular to periplasm, no gene assigned.
- ATP [cytosol] + H2O [cytosol] + L-methionine [periplasm] -> ADP [cytosol] + H+ [cytosol] + L-methionine [cytosol] + phosphate [cytosol]. L-methionine transport via ABC system, periplasmatic, no gene assigned.
- magnesium [extracellular space] <-> magnesium [periplasm]. magnesium diffusion extracellular to periplasm, no gene assigned.
- ATP [cytosol] + H2O [cytosol] + magnesium [periplasm] -> ADP [cytosol] + H+ [cytosol] + magnesium [cytosol] + phosphate [cytosol]. magnesium transport via ABC system, periplasmatic, no gene assigned.
- magnesium [cytosol] <-> magnesium [periplasm]. magnesium transport in/out via permease (no H+), periplasmatic, no gene assigned.
- Menaquinone 8 [cytosol] <-> Menaquinone 8 [periplasm]. Menaquinone Secretion/ Uptake (Menaquinone 8), periplasmatic, no gene assigned.
- Menaquinone 8 [extracellular space] <-> Menaquinone 8 [periplasm]. Menaquinone 8 diffusion extracellular to periplasm, no gene assigned.
- Mn2+ [extracellular space] <-> Mn2+ [periplasm]. Mn2+ diffusion extracellular to periplasm, no gene assigned.
- ATP [cytosol] + H2O [cytosol] + Mn2+ [periplasm] -> ADP [cytosol] + H+ [cytosol] + Mn2+ [cytosol] + phosphate [cytosol]. manganese transport via ABC system, periplasmatic, no gene assigned.
- H+ [periplasm] + Mn2+ [periplasm] -> H+ [cytosol] + Mn2+ [cytosol]. manganese transport in via proton symport, periplasmatic, no gene assigned.
- D-Mannitol [extracellular space] <-> D-Mannitol [periplasm]. D-Mannitol diffusion extracellular to periplasm, no gene assigned.
- D-Mannitol [periplasm] + Phosphoenolpyruvate [cytosol] -> D-Mannitol 1-phosphate [cytosol] + Pyruvate [cytosol]. mannitol transport via PEP:Pyr PTS, periplasmatic, no gene assigned.
- Sodium [extracellular space] <-> Sodium [periplasm]. Sodium diffusion extracellular to periplasm, no gene assigned.
- H+ [periplasm] + Sodium [cytosol] -> H+ [cytosol] + Sodium [periplasm]. sodium transport out via proton antiport, periplasmatic, no gene assigned.
- Nitrosochloramphenicol [extracellular space] <-> Nitrosochloramphenicol [periplasm]. Nitrosochloramphenicol diffusion extracellular to periplasm, no gene assigned.
- Ammonium [periplasm] <-> Ammonium [cytosol]. Transport of Ammonium ion, periplasmatic, no gene assigned.
- Ammonium [extracellular space] <-> Ammonium [periplasm]. Ammonium diffusion extracellular to periplasm, no gene assigned.
- nickel [extracellular space] <-> nickel [periplasm]. nickel diffusion extracellular to periplasm, no gene assigned.
- ATP [cytosol] + H2O [cytosol] + nickel [periplasm] -> ADP [cytosol] + H+ [cytosol] + nickel [cytosol] + phosphate [cytosol]. nickel transport via ABC system, periplasmatic, no gene assigned.
- NMN [extracellular space] <-> NMN [periplasm]. NMN diffusion extracellular to periplasm, no gene assigned.
- NMN [periplasm] -> NMN [cytosol]. NMN permease, periplasmatic, no gene assigned.
- Nitrite [extracellular space] <-> Nitrite [periplasm]. Nitrite diffusion extracellular to periplasm, no gene assigned.
- H+ [periplasm] + Nitrite [periplasm] -> H+ [cytosol] + Nitrite [cytosol]. nitrite transport in via proton symport, irreversible, periplasmatic, no gene assigned.
- Nitrite [cytosol] + Nitrate [periplasm] -> Nitrite [periplasm] + Nitrate [cytosol]. nitrate transport in via nitrite antiport, periplasmatic, no gene assigned.
- Nitrate [extracellular space] <-> Nitrate [periplasm]. Nitrate diffusion extracellular to periplasm, no gene assigned.
- H+ [periplasm] + Nitrate [periplasm] -> H+ [cytosol] + Nitrate [cytosol]. nitrate transport in via proton symport, periplasmatic, no gene assigned.
- Nitrazepam, Benzalin, Neozepam [extracellular space] <-> Nitrazepam, Benzalin, Neozepam [periplasm]. Nitrazepam, Benzalin, Neozepam diffusion extracellular to periplasm, no gene assigned.
- O2 [periplasm] -> O2 [cytosol]. O2 transport in via diffusion, periplasmatic, no gene assigned.
- O2 [extracellular space] <-> O2 [periplasm]. O2 diffusion extracellular to periplasm, no gene assigned.
- Oxaloacetate [extracellular space] <-> Oxaloacetate [periplasm]. Oxaloacetate diffusion extracellular to periplasm (EC 5.3.2.2), no gene assigned.
- H+ [periplasm] + Oxaloacetate [periplasm] <-> H+ [cytosol] + Oxaloacetate [cytosol]. Oxaloacetate transport in via proton symport reversible, periplasmatic, no gene assigned.
- octadecanoate (n-C18:0) [extracellular space] <-> octadecanoate (n-C18:0) [periplasm]. octadecanoate (n-C18:0) diffusion extracellular to periplasm, no gene assigned.
- H+ [periplasm] + octadecanoate (n-C18:0) [periplasm] -> H+ [cytosol] + octadecanoate (n-C18:0) [cytosol]. Octadecanoate transport via proton symport, periplasmatic, no gene assigned.
- oxalate(2-) [cytosol] -> oxalate(2-) [periplasm]. Oxalate secretion by diffusion, periplasmatic, no gene assigned.
- oxalate(2-) [extracellular space] <-> oxalate(2-) [periplasm]. oxalate(2-) diffusion extracellular to periplasm, no gene assigned.
- Lead [extracellular space] <-> Lead [periplasm]. Lead diffusion extracellular to periplasm, no gene assigned.
- ATP [cytosol] + H2O [cytosol] + Lead [cytosol] -> ADP [cytosol] + H+ [cytosol] + Lead [periplasm] + phosphate [cytosol]. Lead (Pb+2) ABC transporter, periplasmatic, no gene assigned.
- p-Cresol [extracellular space] <-> p-Cresol [periplasm]. p-Cresol diffusion extracellular to periplasm, no gene assigned.
- H+ [periplasm] + p-Cresol [periplasm] <-> H+ [cytosol] + p-Cresol [cytosol]. p-cresol transport via proton symport, periplasmatic, no gene assigned.
- Protoheme [extracellular space] <-> Protoheme [periplasm]. Protoheme diffusion extracellular to periplasm, no gene assigned.
- ATP [cytosol] + H2O [cytosol] + Protoheme [periplasm] -> ADP [cytosol] + H+ [cytosol] + Protoheme [cytosol] + phosphate [cytosol]. Heme transport via ABC system, periplasmatic, no gene assigned.
- L-phenylalanine [extracellular space] <-> L-phenylalanine [periplasm]. L-phenylalanine diffusion extracellular to periplasm, no gene assigned.
- H+ [periplasm] + L-phenylalanine [periplasm] -> H+ [cytosol] + L-phenylalanine [cytosol]. L-phenylalanine transport via proton symport, periplasmatic, no gene assigned.
- L-phenylalanine [periplasm] <-> L-phenylalanine [cytosol]. Transport of L-Phenylalanine  via Diffusion, periplasmatic, no gene assigned.
- Pimelate [extracellular space] <-> Pimelate [periplasm]. Pimelate diffusion extracellular to periplasm, no gene assigned.
- Pimelate [periplasm] <-> Pimelate [cytosol]. pimelate transport via diffusion, reversible, periplasmatic, no gene assigned.
- ATP [cytosol] + H2O [cytosol] + phosphate [periplasm] -> ADP [cytosol] + H+ [cytosol] + 2 phosphate [cytosol]. phosphate transport via ABC system, periplasmatic, no gene assigned.
- H+ [periplasm] + phosphate [periplasm] -> H+ [cytosol] + phosphate [cytosol]. PIt6b irreversible, periplasmatic, no gene assigned.
- 3 Sodium [periplasm] + phosphate [periplasm] -> 3 Sodium [cytosol] + phosphate [cytosol]. PIt7ir, periplasmatic, no gene assigned.
- phosphate [extracellular space] <-> phosphate [periplasm]. hydrogenphosphate diffusion extracellular to periplasm, no gene assigned.
- (R)-Pantothenate [extracellular space] <-> (R)-Pantothenate [periplasm]. (R)-Pantothenate diffusion extracellular to periplasm, no gene assigned.
- Sodium [periplasm] + (R)-Pantothenate [periplasm] -> Sodium [cytosol] + (R)-Pantothenate [cytosol]. Pantothenate sodium symporter, periplasmatic, no gene assigned.
- H+ [cytosol] + Propionate [cytosol] <-> H+ [periplasm] + Propionate [periplasm]. Propionate transport via proton symport reversible, periplasmatic, no gene assigned.
- Propionate [extracellular space] <-> Propionate [periplasm]. propionate diffusion extracellular to periplasm, no gene assigned.
- Diphosphate [cytosol] -> Diphosphate [periplasm]. Diphosphate exporter, periplasmatic, no gene assigned.
- Diphosphate [extracellular space] <-> Diphosphate [periplasm]. Diphosphate diffusion extracellular to periplasm, no gene assigned.
- Phenylpropanoate [extracellular space] <-> Phenylpropanoate [periplasm]. Phenylpropanoate diffusion extracellular to periplasm, no gene assigned.
- H+ [periplasm] + Phenylpropanoate [periplasm] <-> H+ [cytosol] + Phenylpropanoate [cytosol]. 3-phenylpropionate transport via proton symport, reversible, periplasmatic, no gene assigned.
- L-proline [extracellular space] <-> L-proline [periplasm]. L-proline diffusion extracellular to periplasm, no gene assigned.
- L-proline [periplasm] <-> L-proline [cytosol]. Transport of Proline via Pat4, periplasmatic, no gene assigned.
- ATP [cytosol] + H2O [cytosol] + L-proline [periplasm] -> ADP [cytosol] + H+ [cytosol] + phosphate [cytosol] + L-proline [cytosol]. L-proline transport via ABC system, periplasmatic, no gene assigned.
- H+ [periplasm] + L-proline [periplasm] -> H+ [cytosol] + L-proline [cytosol]. L proline transport in via proton symport, periplasmatic, no gene assigned.
- Sodium [periplasm] + L-proline [periplasm] -> Sodium [cytosol] + L-proline [cytosol]. Na+/Proline-L Symporter, periplasmatic, no gene assigned.
- Putrescine [extracellular space] <-> Putrescine [periplasm]. Putrescine diffusion extracellular to periplasm, no gene assigned.
- ATP [cytosol] + H2O [cytosol] + Putrescine [periplasm] -> ADP [cytosol] + H+ [cytosol] + phosphate [cytosol] + Putrescine [cytosol]. Putrescine-ABC transport, periplasmatic (EC 3.6.3.31), no gene assigned.
- H+ [periplasm] + Putrescine [periplasm] -> H+ [cytosol] + Putrescine [cytosol]. putrescine transport in via proton symport, periplasmatic, no gene assigned.
- Pyruvate [extracellular space] <-> Pyruvate [periplasm]. pyruvate diffusion extracellular to periplasm, no gene assigned.
- D-ribose [extracellular space] <-> D-ribose [periplasm]. D-ribose diffusion extracellular to periplasm, no gene assigned.
- ATP [cytosol] + H2O [cytosol] + D-ribose [periplasm] -> ADP [cytosol] + H+ [cytosol] + phosphate [cytosol] + D-ribose [cytosol]. D-ribose transport via ABC system, periplasmatic (EC 3.6.3.17), no gene assigned.
- ATP [cytosol] + H2O [cytosol] + D-ribose [cytosol] -> ADP [cytosol] + H+ [cytosol] + phosphate [cytosol] + D-ribose [periplasm]. D-ribose transport out via ABC system, periplasmatic, no gene assigned.
- L-Rhamnose [extracellular space] <-> L-Rhamnose [periplasm]. L-Rhamnose diffusion extracellular to periplasm, no gene assigned.
- H+ [periplasm] + L-Rhamnose [periplasm] <-> H+ [cytosol] + L-Rhamnose [cytosol]. L-rhamnose transport via proton symport, periplasmatic, no gene assigned.
- Salicin [extracellular space] <-> Salicin [periplasm]. Salicin diffusion extracellular to periplasm, no gene assigned.
- Phosphoenolpyruvate [cytosol] + Salicin [periplasm] -> Pyruvate [cytosol] + Salicin 6-phosphate [cytosol]. salicin transport via PEP:Pyr PTS, periplasmatic, no gene assigned.
- D-glucitol [extracellular space] <-> D-glucitol [periplasm]. D-glucitol diffusion extracellular to periplasm, no gene assigned.
- Phosphoenolpyruvate [cytosol] + D-glucitol [periplasm] -> Pyruvate [cytosol] + D-Sorbitol 6-phosphate [cytosol]. D sorbitol transport via PEPPyr PTS, periplasmatic, no gene assigned.
- H+ [periplasm] + D-glucitol [periplasm] <-> H+ [cytosol] + D-glucitol [cytosol]. D sorbitol transport in via proton symport, periplasmatic, no gene assigned.
- selenite [extracellular space] <-> selenite [periplasm]. selenite diffusion extracellular to periplasm, no gene assigned.
- selenate [extracellular space] <-> selenate [periplasm]. selenate diffusion extracellular to periplasm, no gene assigned.
- D-serine [extracellular space] <-> D-serine [periplasm]. D-serine diffusion extracellular to periplasm, no gene assigned.
- H+ [periplasm] + D-serine [periplasm] <-> H+ [cytosol] + D-serine [cytosol]. d_Serine transport via proton symport, periplasmatic, no gene assigned.
- L-serine [extracellular space] <-> L-serine [periplasm]. L-serine diffusion extracellular to periplasm, no gene assigned.
- H+ [periplasm] + L-serine [periplasm] -> H+ [cytosol] + L-serine [cytosol]. Major Facilitator (Mfs) Tcdb:2.A.18.8.1, periplasmatic, no gene assigned.
- L-serine [periplasm] <-> L-serine [cytosol]. Major Facilitator (Mfs) Tcdb:2.A.1.44.1, periplasmatic, no gene assigned.
- Siroheme [extracellular space] <-> Siroheme [periplasm]. Siroheme diffusion extracellular to periplasm, no gene assigned.
- ATP [cytosol] + H2O [cytosol] + Siroheme [periplasm] -> ADP [cytosol] + H+ [cytosol] + phosphate [cytosol] + Siroheme [cytosol]. Siroheme transport via ABC system, periplasmatic, no gene assigned.
- sulfate [extracellular space] <-> sulfate [periplasm]. sulfate diffusion extracellular to periplasm, no gene assigned.
- ATP [cytosol] + H2O [cytosol] + sulfate [periplasm] -> ADP [cytosol] + H+ [cytosol] + phosphate [cytosol] + sulfate [cytosol]. sulfate transport via ABC system, periplasmatic (EC 3.6.3.25), no gene assigned.
- Spermidine [extracellular space] <-> Spermidine [periplasm]. Spermidine diffusion extracellular to periplasm, no gene assigned.
- ATP [cytosol] + H2O [cytosol] + Spermidine [periplasm] -> ADP [cytosol] + H+ [cytosol] + phosphate [cytosol] + Spermidine [cytosol]. spermidine transport via ABC system, periplasmatic (EC 3.6.3.31), no gene assigned.
- Sucrose [extracellular space] <-> Sucrose [periplasm]. Sucrose diffusion extracellular to periplasm, no gene assigned.
- Phosphoenolpyruvate [cytosol] + Sucrose [periplasm] -> Pyruvate [cytosol] + Sucrose 6-phosphate [cytosol]. sucrose transport via PEP:Pyr PTS, periplasmatic, no gene assigned.
- Taurine [extracellular space] <-> Taurine [periplasm]. Taurine diffusion extracellular to periplasm, no gene assigned.
- taurocholate [extracellular space] <-> taurocholate [periplasm]. Taurocholate diffusion extracellular to periplasm, no gene assigned.
- taurochenodeoxycholate [extracellular space] <-> taurochenodeoxycholate [periplasm]. taurochenodeoxycholate diffusion extracellular to periplasm, no gene assigned.
- Taurodeoxycholic acid [extracellular space] <-> Taurodeoxycholic acid [periplasm]. Taurodeoxycholic acid diffusion extracellular to periplasm, no gene assigned.
- Thiamin [extracellular space] <-> Thiamin [periplasm]. Thiamin diffusion extracellular to periplasm, no gene assigned.
- ATP [cytosol] + H2O [cytosol] + Thiamin [periplasm] -> ADP [cytosol] + H+ [cytosol] + phosphate [cytosol] + Thiamin [cytosol]. thiamine transport via ABC system, periplasmatic, no gene assigned.
- L-threonine [extracellular space] <-> L-threonine [periplasm]. L-threonine diffusion extracellular to periplasm, no gene assigned.
- H+ [periplasm] + L-threonine [periplasm] <-> H+ [cytosol] + L-threonine [cytosol]. L-threonine reversible transport via proton symport, periplasmatic, no gene assigned.
- Thymidine [extracellular space] <-> Thymidine [periplasm]. Thymidine diffusion extracellular to periplasm, no gene assigned.
- H+ [periplasm] + Thymidine [periplasm] <-> H+ [cytosol] + Thymidine [cytosol]. Thymidine Transport in via Proton Symport Reversible, periplasmatic, no gene assigned.
- Trimethylamine N-oxide [extracellular space] <-> Trimethylamine N-oxide [periplasm]. Trimethylamine N-oxide diffusion extracellular to periplasm, no gene assigned.
- trimethylamine [extracellular space] <-> trimethylamine [periplasm]. trimethylamine diffusion extracellular to periplasm, no gene assigned.
- Trehalose [extracellular space] <-> Trehalose [periplasm]. Trehalose diffusion extracellular to periplasm, no gene assigned.
- Phosphoenolpyruvate [cytosol] + Trehalose [periplasm] -> Pyruvate [cytosol] + alpha,alpha-Trehalose 6-phosphate [cytosol]. trehalose transport via PEP:Pyr PTS, periplasmatic (EC 2.7.1.69), no gene assigned.
- L-tryptophan [extracellular space] <-> L-tryptophan [periplasm]. L-tryptophan diffusion extracellular to periplasm, no gene assigned.
- H+ [periplasm] + L-tryptophan [periplasm] <-> H+ [cytosol] + L-tryptophan [cytosol]. L-tryptophan reversible transport via proton symport, periplasmatic, no gene assigned.
- thiosulfate(2-) [extracellular space] <-> thiosulfate(2-) [periplasm]. thiosulfate(2-) diffusion extracellular to periplasm, no gene assigned.
- ATP [cytosol] + H2O [cytosol] + thiosulfate(2-) [periplasm] -> ADP [cytosol] + H+ [cytosol] + phosphate [cytosol] + thiosulfate(2-) [cytosol]. thiosulfate transport via ABC system, periplasmatic (EC 3.6.3.25), no gene assigned.
- tetradecanoate (n-C14:0) [extracellular space] <-> tetradecanoate (n-C14:0) [periplasm]. tetradecanoate (n-C14:0) diffusion extracellular to periplasm, no gene assigned.
- H+ [periplasm] + tetradecanoate (n-C14:0) [periplasm] -> H+ [cytosol] + tetradecanoate (n-C14:0) [cytosol]. Tetradecanoate transport via proton symport, periplasmatic, no gene assigned.
- L-tyrosine [extracellular space] <-> L-tyrosine [periplasm]. L-tyrosine diffusion extracellular to periplasm, no gene assigned.
- H+ [periplasm] + L-tyrosine [periplasm] <-> H+ [cytosol] + L-tyrosine [cytosol]. L-tyrosine reversible transport via proton symport, periplasmatic, no gene assigned.
- uracil [extracellular space] <-> uracil [periplasm]. uracil diffusion extracellular to periplasm, no gene assigned.
- H+ [periplasm] + uracil [periplasm] -> H+ [cytosol] + uracil [cytosol]. uracil transport in via proton symport, periplasmatic, no gene assigned.
- Uridine [extracellular space] <-> Uridine [periplasm]. Uridine diffusion extracellular to periplasm, no gene assigned.
- H+ [periplasm] + Uridine [periplasm] <-> H+ [cytosol] + Uridine [cytosol]. Uridine Transport in via Proton Symport Reversible, periplasmatic, no gene assigned.
- L-valine [extracellular space] <-> L-valine [periplasm]. L-valine diffusion extracellular to periplasm, no gene assigned.
- ATP [cytosol] + H2O [cytosol] + L-valine [periplasm] -> ADP [cytosol] + H+ [cytosol] + phosphate [cytosol] + L-valine [cytosol]. L-valine transport via ABC system, periplasmatic, no gene assigned.
- H+ [periplasm] + L-valine [periplasm] <-> H+ [cytosol] + L-valine [cytosol]. L-valine reversible transport via proton symport, periplasmatic, no gene assigned.
- Xanthine [extracellular space] <-> Xanthine [periplasm]. Xanthine diffusion extracellular to periplasm, no gene assigned.
- H+ [periplasm] + Xanthine [periplasm] -> H+ [cytosol] + Xanthine [cytosol]. xanthine transport in via proton symport, periplasmatic, no gene assigned.
- xanthosine [extracellular space] <-> xanthosine [periplasm]. xanthosine diffusion extracellular to periplasm, no gene assigned.
- H+ [periplasm] + xanthosine [periplasm] <-> H+ [cytosol] + xanthosine [cytosol]. Xanthosine transport via proton symport (periplasm), periplasmatic, no gene assigned.
- aldehydo-D-xylose [extracellular space] <-> aldehydo-D-xylose [periplasm]. aldehydo-D-xylose diffusion extracellular to periplasm, no gene assigned.
- ATP [cytosol] + H2O [cytosol] + aldehydo-D-xylose [periplasm] -> ADP [cytosol] + H+ [cytosol] + phosphate [cytosol] + aldehydo-D-xylose [cytosol]. D-xylose transport via ABC system, periplasmatic, no gene assigned.
- aldehydo-D-xylose [periplasm] <-> aldehydo-D-xylose [cytosol]. D-Xylose Reversible Transport, periplasmatic, no gene assigned.
- Zinc [extracellular space] <-> Zinc [periplasm]. Zinc diffusion extracellular to periplasm, no gene assigned.
- ATP [cytosol] + H2O [cytosol] + Zinc [periplasm] -> ADP [cytosol] + H+ [cytosol] + phosphate [cytosol] + Zinc [cytosol]. zinc transport via ABC system, periplasmatic (EC 3.6.3.5), no gene assigned.